Glycerophospholipid metabolism in Escherichia coli K-12
Subsystem of Escherichia coli str. K-12 substr. MG1655 merged with RP_model_1_1 (brsynth/rptools), a genome-scale metabolic model of Escherichia coli K-12. It holds 177 reactions and 22 genes.
The model file names no subsystems; reactions are grouped by the subsystem or pathway that their identifiers have in BiGG, VMH, KEGG or MetaCyc, so a group may be only a fragment of its pathway.

1. R15953B9A
   H(+) + NADH + hydroxyacetone => NAD(+) + (R)-propane-1,2-diol  (cytoplasm)
   Genes: GLDA_ECOLI

2. R1F63A39A, EC 3.1.1.5
   H2O + 2-octadecanoyl-sn-glycerol 3-phosphate => 2 H(+) + octadecanoate + sn-glycerol 3-phosphate  (cytoplasm)
   Genes: PLDB_ECOLI

3. R6B97C2C6, EC 2.3.1.40
   octadecanoate + ATP + 2-octadecanoyl-sn-glycero-3-phosphoethanolamine zwitterion => diphosphate + AMP + (R)-1,2-distearoylphosphatidylethanolamine zwitterion  (cytoplasm)
   Genes: AAS_ECOLI

4. RD2CAA122
   2-acyl-sn-glycero-3-phosphoglycerol (n-C18:0) + octadecanoate + ATP => diphosphate + AMP + phosphatidylglycerol (dioctadecanoyl, n-C18:0)  (cytoplasm)
   Genes: AAS_ECOLI

5. R6640D18
   2-octadecanoyl-sn-glycero-3-phosphoethanolamine zwitterion + phosphatidylglycerol (dioctadecanoyl, n-C18:0) => sn-glycero-3-phosphoethanolamine + acyl phosphatidylglycerol (n-C18:0)  (cytoplasm)
   Genes: PLDB_ECOLI

6. RCEB81665
   2-acyl-sn-glycero-3-phosphoglycerol (n-C18:0) + phosphatidylglycerol (dioctadecanoyl, n-C18:0) => acyl phosphatidylglycerol (n-C18:0) + glycerophosphoglycerol  (cytoplasm)
   Genes: PLDB_ECOLI

7. RD9EB1F62, EC 3.1.4.2, 3.1.4.46
   H2O + glycerophosphoglycerol => H(+) + sn-glycerol 3-phosphate + glycerol  (cytoplasm)
   Genes: UGPQ_ECOLI

8. R11CAE0A7, EC 2.7.8.5
   CDP-1,2-didodecanoylglycerol + sn-glycerol 3-phosphate => H(+) + CMP + Phosphatidylglycerophosphate (didodecanoyl, n-C12:0)  (cytoplasm)
   Genes: PGSA_ECOLI

9. RBECE8A40, EC 3.1.3.27
   H2O + Phosphatidylglycerophosphate (didodecanoyl, n-C12:0) => Phosphatidylglycerol (didodecanoyl, n-C12:0) + phosphate  (cytoplasm)
   Genes: PGPA_ECOLI or PGPB_ECOLI

10. R243339D2
   Phosphatidylglycerol (didodecanoyl, n-C12:0) + 2-Acyl-sn-glycero-3-phosphoglycerol (n-C12:0) => acyl phosphatidylglycerol (n-C12:0) + glycerophosphoglycerol  (cytoplasm)
   Genes: PLDB_ECOLI

11. RD2CF2CE0
   Phosphatidylglycerol (didodecanoyl, n-C12:0) + 2-acyl-sn-glycero-3-phosphoethanolamine (n-C12:0) => sn-glycero-3-phosphoethanolamine + acyl phosphatidylglycerol (n-C12:0)  (cytoplasm)
   Genes: PLDB_ECOLI

12. R7652F436, EC 2.7.8.5
   CDP-1,2-dihexadecanoylglycerol + sn-glycerol 3-phosphate => H(+) + CMP + 1,2-dipalmitoyl-phosphatidylglycerol-phosphate  (cytoplasm)
   Genes: PGSA_ECOLI

13. RA9C56CEF, EC 3.1.3.27
   H2O + 1,2-dipalmitoyl-phosphatidylglycerol-phosphate => 1,2-dihexadecanoyl-sn-glycero-3-phospho-(1'-sn-glycerol) + phosphate  (cytoplasm)
   Genes: PGPA_ECOLI or PGPB_ECOLI

14. R88AC13A1
   1,2-dihexadecanoyl-sn-glycero-3-phospho-(1'-sn-glycerol) + 2-hexadecanoyl-sn-glycero-3-phosphoethanolamine => sn-glycero-3-phosphoethanolamine + acyl phosphatidylglycerol (n-C16:0)  (cytoplasm)
   Genes: PLDB_ECOLI

15. RDB58B15D
   1,2-dihexadecanoyl-sn-glycero-3-phospho-(1'-sn-glycerol) + 2-16:0-lysoPG => acyl phosphatidylglycerol (n-C16:0) + glycerophosphoglycerol  (cytoplasm)
   Genes: PLDB_ECOLI

16. R7C578AB, EC 2.3.1.15
   2 H(+) + sn-glycerol 3-phosphate + Cis-octadec-11-enoyl-[acyl-carrier protein] (n-C18:1) => 1-octadec-11-enoyl-sn-glycerol 3-phosphate + holo-[acyl-carrier protein]  (cytoplasm)
   Genes: PLSB_ECOLI

17. R95129E21, EC 2.3.1.51
   H(+) + Cis-octadec-11-enoyl-[acyl-carrier protein] (n-C18:1) + 1-octadec-11-enoyl-sn-glycerol 3-phosphate => 1,2-dioctadec-11-enoyl-sn-glycerol 3-phosphate + holo-[acyl-carrier protein]  (cytoplasm)
   Genes: PLSC_ECOLI

18. RB5249C6F
   H2O + 1,2-dioctadec-11-enoyl-sn-glycerol 3-phosphate => H(+) + 1,2-Diacyl-sn-glycerol (dioctadec-11-enoyl, n-C18:1) + phosphate  (cytoplasm)
   Genes: PGPB_ECOLI

19. RE309B238
   ATP + 1,2-Diacyl-sn-glycerol (dioctadec-11-enoyl, n-C18:1) => ADP + 1,2-dioctadec-11-enoyl-sn-glycerol 3-phosphate  (cytoplasm)
   Genes: KDGL_ECOLI

20. RDDA916C9, EC 2.7.7.41
   CTP + 1,2-dioctadec-11-enoyl-sn-glycerol 3-phosphate => diphosphate + 1,2-dioctadec-11-enoyl-sn-glycero-3-cytidine 5'-diphosphate  (cytoplasm)
   Genes: CDSA_ECOLI

21. R4970FF93, EC 2.7.8.8
   1,2-dioctadec-11-enoyl-sn-glycero-3-cytidine 5'-diphosphate + L-serine => H(+) + CMP + Phosphatidylserine (dioctadec-11-enoyl, n-C18:1)  (cytoplasm)
   Genes: PSS_ECOLI

22. R4745D269, EC 4.1.1.65
   H(+) + Phosphatidylserine (dioctadec-11-enoyl, n-C18:1) => CO2 + Phosphatidylethanolamine (dioctadec-11-enoyl, n-C18:1)  (cytoplasm)
   Genes: PSD_ECOLI

23. RF5CD294E, EC 2.1.1.79
   2 S-adenosyl-L-methionine + Phosphatidylethanolamine (dioctadec-11-enoyl, n-C18:1) => 3 H(+) + 2 S-adenosyl-L-homocysteine + cyclopropane phosphatidylethanolamine (dioctadec-11,12-cyclo-anoyl, n-C18:0 cyclo  (cytoplasm)
   Genes: CFA_ECOLI

24. R7E2DAC69, EC 3.6.1.26
   H2O + 1,2-dioctadec-11-enoyl-sn-glycero-3-cytidine 5'-diphosphate => H(+) + CMP + 1,2-dioctadec-11-enoyl-sn-glycerol 3-phosphate  (cytoplasm)
   Genes: CDH_ECOLI

25. RB31C0A88, EC 2.7.8.5
   1,2-dioctadec-11-enoyl-sn-glycero-3-cytidine 5'-diphosphate + sn-glycerol 3-phosphate => H(+) + CMP + Phosphatidylglycerophosphate (dioctadec-11-enoyl, n-C18:1)  (cytoplasm)
   Genes: PGSA_ECOLI

26. R650E1F6, EC 3.1.3.27
   H2O + Phosphatidylglycerophosphate (dioctadec-11-enoyl, n-C18:1) => Phosphatidylglycerol (dioctadec-11-enoyl, n-C18:1) + phosphate  (cytoplasm)
   Genes: PGPA_ECOLI or PGPB_ECOLI

27. R19C1B2BE
   Phosphatidylglycerol (dioctadec-11-enoyl, n-C18:1) + 2-Acyl-sn-glycero-3-phosphoethanolamine (n-C18:1) => sn-glycero-3-phosphoethanolamine + Acyl phosphatidylglycerol (n-C18:1)  (cytoplasm)
   Genes: PLDB_ECOLI

28. R9AA9F8E
   Phosphatidylglycerol (dioctadec-11-enoyl, n-C18:1) + 2-Acyl-sn-glycero-3-phosphoglycerol (n-C18:1) => glycerophosphoglycerol + Acyl phosphatidylglycerol (n-C18:1)  (cytoplasm)
   Genes: PLDB_ECOLI

29. RE0919DB8, EC 2.1.1.79
   2 S-adenosyl-L-methionine + Phosphatidylglycerol (dioctadec-11-enoyl, n-C18:1) => 2 H(+) + 2 S-adenosyl-L-homocysteine + cyclopropane phosphatidylglycerol (dioctadec-11,12-cyclo-anoyl, n-C18:0 cyclo)  (cytoplasm)
   Genes: CFA_ECOLI

30. R8FA6C0FC, EC 2.3.1.15
   2 H(+) + Cis-tetradec-7-enoyl-[acyl-carrier protein] (n-C14:1) + sn-glycerol 3-phosphate => 1-tetradec-7-enoyl-sn-glycerol 3-phosphate + holo-[acyl-carrier protein]  (cytoplasm)
   Genes: PLSB_ECOLI

31. R2834BA62, EC 2.3.1.51
   H(+) + Cis-tetradec-7-enoyl-[acyl-carrier protein] (n-C14:1) + 1-tetradec-7-enoyl-sn-glycerol 3-phosphate => 1,2-ditetradec-7-enoyl-sn-glycerol 3-phosphate + holo-[acyl-carrier protein]  (cytoplasm)
   Genes: PLSC_ECOLI

32. R1FA33762
   H2O + 1,2-ditetradec-7-enoyl-sn-glycerol 3-phosphate => H(+) + 1,2-Diacyl-sn-glycerol (ditetradec-7-enoyl, n-C14:1) + phosphate  (cytoplasm)
   Genes: PGPB_ECOLI

33. RF3BE6B0E
   ATP + 1,2-Diacyl-sn-glycerol (ditetradec-7-enoyl, n-C14:1) => ADP + 1,2-ditetradec-7-enoyl-sn-glycerol 3-phosphate  (cytoplasm)
   Genes: KDGL_ECOLI

34. RCD96D72B, EC 2.7.7.41
   CTP + 1,2-ditetradec-7-enoyl-sn-glycerol 3-phosphate => diphosphate + 1,2-ditetradec-7-enoyl-sn-glycero-3-cytidine 5'-diphosphate  (cytoplasm)
   Genes: CDSA_ECOLI

35. R4160AE09
   1,2-ditetradec-7-enoyl-sn-glycero-3-cytidine 5'-diphosphate + L-serine => H(+) + CMP + Phosphatidylserine (ditetradec-7-enoyl, n-C14:1)  (cytoplasm)
   Genes: PSS_ECOLI

36. R68B49A7C
   H(+) + Phosphatidylserine (ditetradec-7-enoyl, n-C14:1) => CO2 + Phosphatidylethanolamine (ditetradec-7-enoyl, n-C14:1)  (cytoplasm)
   Genes: PSD_ECOLI

37. RA7B56C0C
   1,2-ditetradec-7-enoyl-sn-glycero-3-cytidine 5'-diphosphate + sn-glycerol 3-phosphate => H(+) + CMP + Phosphatidylglycerophosphate (ditetradec-7-enoyl, n-C14:1)  (cytoplasm)
   Genes: PGSA_ECOLI

38. R4317B259
   H2O + Phosphatidylglycerophosphate (ditetradec-7-enoyl, n-C14:1) => Phosphatidylglycerol (ditetradec-7-enoyl, n-C14:1) + phosphate  (cytoplasm)
   Genes: PGPA_ECOLI or PGPB_ECOLI

39. R8FD624EE
   Phosphatidylglycerol (ditetradec-7-enoyl, n-C14:1) + 2-Acyl-sn-glycero-3-phosphoglycerol (n-C14:1) => glycerophosphoglycerol + Acyl phosphatidylglycerol (n-C14:1)  (cytoplasm)
   Genes: PLDB_ECOLI

40. RA8DA4257
   Phosphatidylglycerol (ditetradec-7-enoyl, n-C14:1) + 2-Acyl-sn-glycero-3-phosphoethanolamine (n-C14:1) => sn-glycero-3-phosphoethanolamine + Acyl phosphatidylglycerol (n-C14:1)  (cytoplasm)
   Genes: PLDB_ECOLI

41. RFF10AA36, EC 3.6.1.26
   H2O + 1,2-ditetradec-7-enoyl-sn-glycero-3-cytidine 5'-diphosphate => H(+) + CMP + 1,2-ditetradec-7-enoyl-sn-glycerol 3-phosphate  (cytoplasm)
   Genes: CDH_ECOLI

42. R9D3CA36, EC 2.3.1.15
   H(+) + Octadecanoyl-ACP (n-C18:0ACP) + sn-glycerol 3-phosphate => 1-octadecanoyl-sn-glycero-3-phosphate + holo-[acyl-carrier protein]  (cytoplasm)
   Genes: PLSB_ECOLI

43. R6A4160CE, EC 2.3.1.51
   H(+) + Octadecanoyl-ACP (n-C18:0ACP) + 1-octadecanoyl-sn-glycero-3-phosphate => 1,2-dioctadecanoyl-sn-glycero-3-phosphate + holo-[acyl-carrier protein]  (cytoplasm)
   Genes: PLSC_ECOLI

44. R34875B92, EC 2.7.7.41
   H(+) + 1,2-dioctadecanoyl-sn-glycero-3-phosphate + CTP => diphosphate + 1,2-dioctadecanoyl-sn-glycero-3-cytidine 5'-diphosphate  (cytoplasm)
   Genes: CDSA_ECOLI

45. R937BAAF6, EC 2.7.8.8
   1,2-dioctadecanoyl-sn-glycero-3-cytidine 5'-diphosphate + L-serine => H(+) + CMP + 1,2-distearoyl-sn-glycero-3-phosphoserine  (cytoplasm)
   Genes: PSS_ECOLI

46. R17C640DD, EC 4.1.1.65
   H(+) + 1,2-distearoyl-sn-glycero-3-phosphoserine => CO2 + (R)-1,2-distearoylphosphatidylethanolamine zwitterion  (cytoplasm)
   Genes: PSD_ECOLI

47. RBDDBAB37, EC 3.6.1.26
   H2O + 1,2-dioctadecanoyl-sn-glycero-3-cytidine 5'-diphosphate => 2 H(+) + CMP + 1,2-dioctadecanoyl-sn-glycero-3-phosphate  (cytoplasm)
   Genes: CDH_ECOLI

48. R7C5B5CE
   H2O + 1,2-dioctadecanoyl-sn-glycero-3-phosphate => 1,2-Diacyl-sn-glycerol (dioctadecanoyl, n-C18:0) + phosphate  (cytoplasm)
   Genes: PGPB_ECOLI

49. RF7CEAD0B
   ATP + 1,2-Diacyl-sn-glycerol (dioctadecanoyl, n-C18:0) => H(+) + 1,2-dioctadecanoyl-sn-glycero-3-phosphate + ADP  (cytoplasm)
   Genes: KDGL_ECOLI

50. RD926BEF1, EC 2.7.8.5
   1,2-dioctadecanoyl-sn-glycero-3-cytidine 5'-diphosphate + sn-glycerol 3-phosphate => H(+) + CMP + phosphatidylglycerophosphate (dioctadecanoyl, n-C18:0)  (cytoplasm)
   Genes: PGSA_ECOLI

51. R1C807A92, EC 3.1.3.27
   H2O + phosphatidylglycerophosphate (dioctadecanoyl, n-C18:0) => phosphatidylglycerol (dioctadecanoyl, n-C18:0) + phosphate  (cytoplasm)
   Genes: PGPA_ECOLI or PGPB_ECOLI

52. RB728BAF9, EC 2.3.1.15
   2 H(+) + Palmitoyl-ACP (n-C16:0ACP) + sn-glycerol 3-phosphate => 1-hexadecanoyl-sn-glycerol 3-phosphate + holo-[acyl-carrier protein]  (cytoplasm)
   Genes: PLSB_ECOLI

53. RA89FF836, EC 2.3.1.51
   Palmitoyl-ACP (n-C16:0ACP) + 1-hexadecanoyl-sn-glycerol 3-phosphate => 1,2-dihexadecanoyl-sn-glycero-3-phosphate + holo-[acyl-carrier protein]  (cytoplasm)
   Genes: PLSC_ECOLI

54. R435966A1, EC 3.1.3.4
   1,2-dihexadecanoyl-sn-glycero-3-phosphate + H2O => 1,2-Diacyl-sn-glycerol (dihexadecanoyl, n-C16:0) + phosphate  (cytoplasm)
   Genes: PGPB_ECOLI

55. R50F6D02D, EC 2.7.1.107
   ATP + 1,2-Diacyl-sn-glycerol (dihexadecanoyl, n-C16:0) => H(+) + 1,2-dihexadecanoyl-sn-glycero-3-phosphate + ADP  (cytoplasm)
   Genes: KDGL_ECOLI

56. RCF698936, EC 2.7.7.41
   H(+) + 1,2-dihexadecanoyl-sn-glycero-3-phosphate + CTP => diphosphate + CDP-1,2-dihexadecanoylglycerol  (cytoplasm)
   Genes: CDSA_ECOLI

57. R973F43E, EC 2.7.8.8
   CDP-1,2-dihexadecanoylglycerol + L-serine => H(+) + CMP + 1,2-dihexadecanoyl-sn-glycero-3-phospho-L-serine  (cytoplasm)
   Genes: PSS_ECOLI

58. RE04BD7B2, EC 4.1.1.65
   H(+) + 1,2-dihexadecanoyl-sn-glycero-3-phospho-L-serine => CO2 + 1,2-dihexadecanoyl-sn-glycero-3-phosphoethanolamine  (cytoplasm)
   Genes: PSD_ECOLI

59. REA71CC33, EC 3.6.1.26
   H2O + CDP-1,2-dihexadecanoylglycerol => 2 H(+) + 1,2-dihexadecanoyl-sn-glycero-3-phosphate + CMP  (cytoplasm)
   Genes: CDH_ECOLI

60. RC060BBB1
   1,2-ditetradecanoyl-sn-glycero-3-cytidine 5'-diphosphate + sn-glycerol 3-phosphate => H(+) + CMP + Phosphatidylglycerophosphate (ditetradecanoyl, n-C14:0)  (cytoplasm)
   Genes: PGSA_ECOLI

61. R251C24DE
   H2O + Phosphatidylglycerophosphate (ditetradecanoyl, n-C14:0) => dimyristoyl phosphatidylglycerol + phosphate  (cytoplasm)
   Genes: PGPA_ECOLI or PGPB_ECOLI

62. R445CDC8B
   2-acyl-sn-glycero-3-phosphoethanolamine (n-C14:0) + dimyristoyl phosphatidylglycerol => sn-glycero-3-phosphoethanolamine + acyl phosphatidylglycerol (n-C14:0)  (cytoplasm)
   Genes: PLDB_ECOLI

63. R8411B9BC
   2-14:0-lysoPG + dimyristoyl phosphatidylglycerol => acyl phosphatidylglycerol (n-C14:0) + glycerophosphoglycerol  (cytoplasm)
   Genes: PLDB_ECOLI

64. RD51C1160, EC 2.7.8.5
   1,2-dihexadec-9-enoyl-sn-glycero-3-cytidine 5'-diphosphate + sn-glycerol 3-phosphate => H(+) + CMP + Phosphatidylglycerophosphate (dihexadec-9-enoyl, n-C16:1)  (cytoplasm)
   Genes: PGSA_ECOLI

65. RB66596C9, EC 3.1.3.27
   H2O + Phosphatidylglycerophosphate (dihexadec-9-enoyl, n-C16:1) => phosphatidylglycerol (dihexadec-9-enoyl, n-C16:1) + phosphate  (cytoplasm)
   Genes: PGPA_ECOLI or PGPB_ECOLI

66. R3D848864, EC 2.1.1.79
   2 S-adenosyl-L-methionine + phosphatidylglycerol (dihexadec-9-enoyl, n-C16:1) => 2 H(+) + 2 S-adenosyl-L-homocysteine + cyclopropane phosphatidylglycerol (dihexadec-9,10-cyclo-anoyl, n-C16:0 cyclo)  (cytoplasm)
   Genes: CFA_ECOLI

67. R960AF5F8
   2-Acyl-sn-glycero-3-phosphoglycerol (n-C16:1) + phosphatidylglycerol (dihexadec-9-enoyl, n-C16:1) => glycerophosphoglycerol + Acyl phosphatidylglycerol (n-C16:1)  (cytoplasm)
   Genes: PLDB_ECOLI

68. RF6441AF8
   2-Acyl-sn-glycero-3-phosphoethanolamine (n-C16:1) + phosphatidylglycerol (dihexadec-9-enoyl, n-C16:1) => sn-glycero-3-phosphoethanolamine + Acyl phosphatidylglycerol (n-C16:1)  (cytoplasm)
   Genes: PLDB_ECOLI

69. RD93E660D, EC 2.3.1.15
   H(+) + sn-glycerol 3-phosphate + Dodecanoyl-ACP (n-C12:0ACP) => 1-dodecanoyl-sn-glycerol 3-phosphate + holo-[acyl-carrier protein]  (cytoplasm)
   Genes: PLSB_ECOLI

70. RFE3BA77A, EC 2.3.1.51
   2 H(+) + 1-dodecanoyl-sn-glycerol 3-phosphate + Dodecanoyl-ACP (n-C12:0ACP) => 1,2-didodecanoyl-sn-glycerol 3-phosphate + holo-[acyl-carrier protein]  (cytoplasm)
   Genes: PLSC_ECOLI

71. R40EAE691
   H2O + 1,2-didodecanoyl-sn-glycerol 3-phosphate => H(+) + 1,2-Diacyl-sn-glycerol (didodecanoyl, n-C12:0) + phosphate  (cytoplasm)
   Genes: PGPB_ECOLI

72. R266E8239
   ATP + 1,2-Diacyl-sn-glycerol (didodecanoyl, n-C12:0) => ADP + 1,2-didodecanoyl-sn-glycerol 3-phosphate  (cytoplasm)
   Genes: KDGL_ECOLI

73. RB186D701, EC 2.7.7.41
   CTP + 1,2-didodecanoyl-sn-glycerol 3-phosphate => diphosphate + CDP-1,2-didodecanoylglycerol  (cytoplasm)
   Genes: CDSA_ECOLI

74. R7B43A29, EC 3.6.1.26
   H2O + CDP-1,2-didodecanoylglycerol => H(+) + CMP + 1,2-didodecanoyl-sn-glycerol 3-phosphate  (cytoplasm)
   Genes: CDH_ECOLI

75. R883712FA, EC 2.7.8.8
   CDP-1,2-didodecanoylglycerol + L-serine => H(+) + CMP + Phosphatidylserine (didodecanoyl, n-C12:0)  (cytoplasm)
   Genes: PSS_ECOLI

76. R769A0FA8, EC 4.1.1.65
   H(+) + Phosphatidylserine (didodecanoyl, n-C12:0) => CO2 + Phosphatidylethanolamine (didodecanoyl, n-C12:0)  (cytoplasm)
   Genes: PSD_ECOLI

77. RE9F737A9, EC 2.3.1.15
   2 H(+) + sn-glycerol 3-phosphate + Cis-hexadec-9-enoyl-[acyl-carrier protein] (n-C16:1) => 1-hexadec-9-enoyl-sn-glycerol 3-phosphate + holo-[acyl-carrier protein]  (cytoplasm)
   Genes: PLSB_ECOLI

78. R38812FA6, EC 2.3.1.51
   H(+) + Cis-hexadec-9-enoyl-[acyl-carrier protein] (n-C16:1) + 1-hexadec-9-enoyl-sn-glycerol 3-phosphate => 1,2-dihexadec-9-enoyl-sn-glycerol 3-phosphate + holo-[acyl-carrier protein]  (cytoplasm)
   Genes: PLSC_ECOLI

79. R41786EE, EC 2.7.7.41
   CTP + 1,2-dihexadec-9-enoyl-sn-glycerol 3-phosphate => diphosphate + 1,2-dihexadec-9-enoyl-sn-glycero-3-cytidine 5'-diphosphate  (cytoplasm)
   Genes: CDSA_ECOLI

80. R5408CC6D, EC 2.7.8.8
   1,2-dihexadec-9-enoyl-sn-glycero-3-cytidine 5'-diphosphate + L-serine => H(+) + CMP + Phosphatidylserine (dihexadec-9-enoyl, n-C16:1)  (cytoplasm)
   Genes: PSS_ECOLI

81. RBD35B1D0, EC 4.1.1.65
   H(+) + Phosphatidylserine (dihexadec-9-enoyl, n-C16:1) => CO2 + 1,2-di-(9Z-hexadecenoyl)-sn-glycero-3-phosphoethanolamine  (cytoplasm)
   Genes: PSD_ECOLI

82. R392438EF, EC 2.1.1.79
   2 S-adenosyl-L-methionine + 1,2-di-(9Z-hexadecenoyl)-sn-glycero-3-phosphoethanolamine => 3 H(+) + 2 S-adenosyl-L-homocysteine + cyclopropane phosphatidylethanolamine (dihexadec-9,10-cyclo-anoyl, n-C16:0 cyclo)  (cytoplasm)
   Genes: CFA_ECOLI

83. RF2729FBF, EC 3.6.1.26
   H2O + 1,2-dihexadec-9-enoyl-sn-glycero-3-cytidine 5'-diphosphate => H(+) + CMP + 1,2-dihexadec-9-enoyl-sn-glycerol 3-phosphate  (cytoplasm)
   Genes: CDH_ECOLI

84. R6E9EDAE4
   H2O + 1,2-dihexadec-9-enoyl-sn-glycerol 3-phosphate => H(+) + 1,2-Diacyl-sn-glycerol (dihexadec-9-enoyl, n-C16:1) + phosphate  (cytoplasm)
   Genes: PGPB_ECOLI

85. RE6E891C0
   ATP + 1,2-Diacyl-sn-glycerol (dihexadec-9-enoyl, n-C16:1) => ADP + 1,2-dihexadec-9-enoyl-sn-glycerol 3-phosphate  (cytoplasm)
   Genes: KDGL_ECOLI

86. R2A53FBB6
   H2O + 2-Acyl-sn-glycero-3-phosphoethanolamine (n-C14:1) => H(+) + sn-glycero-3-phosphoethanolamine + Tetradecenoate (n-C14:1)  (cytoplasm)
   Genes: PLDB_ECOLI

87. R60F7E686
   ATP + 2-Acyl-sn-glycero-3-phosphoethanolamine (n-C14:1) + Tetradecenoate (n-C14:1) => diphosphate + AMP + Phosphatidylethanolamine (ditetradec-7-enoyl, n-C14:1)  (cytoplasm)
   Genes: AAS_ECOLI

88. RD3791C5F
   ATP + 2-Acyl-sn-glycero-3-phosphoglycerol (n-C14:1) + Tetradecenoate (n-C14:1) => diphosphate + AMP + Phosphatidylglycerol (ditetradec-7-enoyl, n-C14:1)  (cytoplasm)
   Genes: AAS_ECOLI

89. R2B3F9947, EC 3.1.1.5
   H2O + 2-hexadecanoyl-sn-glycero-3-phosphoethanolamine => H(+) + hexadecanoate + sn-glycero-3-phosphoethanolamine  (cytoplasm)
   Genes: PLDB_ECOLI

90. R7818A812, EC 2.3.1.40
   hexadecanoate + ATP + 2-hexadecanoyl-sn-glycero-3-phosphoethanolamine => diphosphate + AMP + 1,2-dihexadecanoyl-sn-glycero-3-phosphoethanolamine  (cytoplasm)
   Genes: AAS_ECOLI

91. RE81C0022
   hexadecanoate + ATP + 2-16:0-lysoPG => diphosphate + AMP + 1,2-dihexadecanoyl-sn-glycero-3-phospho-(1'-sn-glycerol)  (cytoplasm)
   Genes: AAS_ECOLI

92. R33EA5572, EC 3.1.3.27
   H2O + phosphatidylglycerophosphate (dioctadecanoyl, n-C18:0) => phosphatidylglycerol (dioctadecanoyl, n-C18:0) + phosphate  (periplasmic space)
   Genes: PGPA_ECOLI or PGPB_ECOLI

93. R39666786
   H2O + phosphatidylglycerol (dioctadecanoyl, n-C18:0) => H(+) + octadecanoate + 1-octadecanoyl-sn-glycero-3-phospho-(1'-sn-glycerol)  (periplasmic space)
   Genes: PA1_ECOLI

94. RB0617040
   H2O + 1-octadecanoyl-sn-glycero-3-phospho-(1'-sn-glycerol) => H(+) + octadecanoate + glycerophosphoglycerol  (periplasmic space)
   Genes: TESA_ECOLI

95. R5764ADF6, EC 3.1.4.2, 3.1.4.46
   H2O + glycerophosphoglycerol => H(+) + sn-glycerol 3-phosphate + glycerol  (periplasmic space)
   Genes: GLPQ_ECOLI

96. R40505213
   2 dimyristoyl phosphatidylglycerol <=> tetramyristoyl cardiolipin + glycerol  (periplasmic space)
   Genes: CLSA_ECOLI or CLSB_ECOLI

97. R44C7BE52
   H2O + tetramyristoyl cardiolipin => H(+) + 1,2-ditetradecanoyl-sn-glycero-3-phosphate + dimyristoyl phosphatidylglycerol  (periplasmic space)

98. R975EA95A
   H2O + 1,2-ditetradecanoyl-sn-glycero-3-phosphate => 1,2-Diacyl-sn-glycerol (ditetradecanoyl, n-C14:0) + phosphate  (periplasmic space)
   Genes: PGPB_ECOLI

99. R6E042E25
   2 1,2-dihexadecanoyl-sn-glycero-3-phospho-(1'-sn-glycerol) <=> tetrahexadecanoyl cardiolipin + glycerol  (periplasmic space)
   Genes: CLSA_ECOLI or CLSB_ECOLI

100. RF4ACDC2E
   H2O + tetrahexadecanoyl cardiolipin => H(+) + 1,2-dihexadecanoyl-sn-glycero-3-phosphate + 1,2-dihexadecanoyl-sn-glycero-3-phospho-(1'-sn-glycerol)  (periplasmic space)

101. R4FFDB7E8, EC 3.1.1.32
   1,2-dihexadecanoyl-sn-glycero-3-phosphate + H2O => hexadecanoate + 2-hexadecanoyl-sn-glycerol 3-phosphate  (periplasmic space)
   Genes: PA1_ECOLI

102. R8407AA58, EC 3.1.3.4
   1,2-dihexadecanoyl-sn-glycero-3-phosphate + H2O => 1,2-Diacyl-sn-glycerol (dihexadecanoyl, n-C16:0) + phosphate  (periplasmic space)
   Genes: PGPB_ECOLI

103. RF4C1DD03, EC 3.1.1.4
   1,2-dihexadecanoyl-sn-glycero-3-phosphate + H2O => hexadecanoate + 1-hexadecanoyl-sn-glycerol 3-phosphate  (periplasmic space)
   Genes: PA1_ECOLI

104. R22D2F993, EC 3.1.1.5
   H2O + 1-hexadecanoyl-sn-glycerol 3-phosphate => 2 H(+) + hexadecanoate + sn-glycerol 3-phosphate  (periplasmic space)
   Genes: TESA_ECOLI

105. R415B03A
   H2O + 1,2-dihexadecanoyl-sn-glycero-3-phospho-(1'-sn-glycerol) => H(+) + hexadecanoate + 1-hexadecanoyl-sn-glycero-3-phospho-(1'-sn-glycerol)  (periplasmic space)
   Genes: PA1_ECOLI

106. R5C6B7FCA
   H2O + 1-hexadecanoyl-sn-glycero-3-phospho-(1'-sn-glycerol) => H(+) + hexadecanoate + glycerophosphoglycerol  (periplasmic space)
   Genes: TESA_ECOLI

107. R4E1FBE5F
   H2O + 1,2-dihexadecanoyl-sn-glycero-3-phospho-(1'-sn-glycerol) => H(+) + hexadecanoate + 2-16:0-lysoPG  (periplasmic space)
   Genes: PA1_ECOLI

108. RFA0AD7C1
   1,2-dihexadecanoyl-sn-glycero-3-phospho-(1'-sn-glycerol) + applipoprotein => 2-16:0-lysoPG + lipoprotein  (periplasmic space)
   Genes: LNT_ECOLI and LPP_ECOLI

109. R8C60B3E4
   2 Phosphatidylglycerol (dioctadec-11-enoyl, n-C18:1) <=> tetraoctadec-11-enoyl cardiolipin + glycerol  (periplasmic space)
   Genes: CLSA_ECOLI or CLSB_ECOLI

110. RAEEB30FD
   H2O + tetraoctadec-11-enoyl cardiolipin => Phosphatidylglycerol (dioctadec-11-enoyl, n-C18:1) + 1,2-dioctadec-11-enoyl-sn-glycerol 3-phosphate  (periplasmic space)

111. R8DBE6E12
   Phosphatidylglycerol (dioctadec-11-enoyl, n-C18:1) + H2O => H(+) + (9Z)-octadecenoate + 1-(9Z-octadecenoyl)-sn-glycero-3-phospho-(1'-sn-glycerol)  (periplasmic space)
   Genes: PA1_ECOLI

112. R943A24
   H2O + 1-(9Z-octadecenoyl)-sn-glycero-3-phospho-(1'-sn-glycerol) => H(+) + (9Z)-octadecenoate + glycerophosphoglycerol  (periplasmic space)
   Genes: TESA_ECOLI

113. RC6A63F99
   Phosphatidylglycerol (dioctadec-11-enoyl, n-C18:1) + H2O => H(+) + (9Z)-octadecenoate + 2-Acyl-sn-glycero-3-phosphoglycerol (n-C18:1)  (periplasmic space)
   Genes: PA1_ECOLI

114. R3761D4F4
   H2O + 1,2-dioctadec-11-enoyl-sn-glycerol 3-phosphate => H(+) + 1,2-Diacyl-sn-glycerol (dioctadec-11-enoyl, n-C18:1) + phosphate  (periplasmic space)
   Genes: PGPB_ECOLI

115. R8BD4DDF3
   H2O + 1,2-dioctadec-11-enoyl-sn-glycerol 3-phosphate => H(+) + (9Z)-octadecenoate + 2-octadec-11-enoyl-sn-glycerol 3-phosphate  (periplasmic space)
   Genes: PA1_ECOLI

116. RE94181C0
   H2O + 1,2-dioctadec-11-enoyl-sn-glycerol 3-phosphate => H(+) + (9Z)-octadecenoate + 1-octadec-11-enoyl-sn-glycerol 3-phosphate  (periplasmic space)
   Genes: PA1_ECOLI

117. RBDC0B6D3
   H2O + 1-octadec-11-enoyl-sn-glycerol 3-phosphate => 2 H(+) + (9Z)-octadecenoate + sn-glycerol 3-phosphate  (periplasmic space)
   Genes: TESA_ECOLI

118. R8F81B92
   tetrahexadec-9-enoyl cardiolipin + glycerol <=> 2 phosphatidylglycerol (dihexadec-9-enoyl, n-C16:1)  (periplasmic space)
   Genes: CLSA_ECOLI or CLSB_ECOLI

119. RB9381B4A
   2 Phosphatidylglycerol (didodecanoyl, n-C12:0) <=> Cardiolipin (tetradodecanoyl, n-C12:0) + glycerol  (periplasmic space)
   Genes: CLSA_ECOLI or CLSB_ECOLI

120. RBAA7DED4
   H2O + Cardiolipin (tetradodecanoyl, n-C12:0) => Phosphatidylglycerol (didodecanoyl, n-C12:0) + 1,2-didodecanoyl-sn-glycerol 3-phosphate  (periplasmic space)

121. R75E80669
   H2O + 1,2-didodecanoyl-sn-glycerol 3-phosphate => H(+) + 1,2-Diacyl-sn-glycerol (didodecanoyl, n-C12:0) + phosphate  (periplasmic space)
   Genes: PGPB_ECOLI

122. RF8B85B63
   Cardiolipin (tetraoctadecanoyl, n-C18:0) + glycerol <=> 2 phosphatidylglycerol (dioctadecanoyl, n-C18:0)  (periplasmic space)
   Genes: CLSA_ECOLI or CLSB_ECOLI

123. R6CE32DB9
   H2O + phosphatidylglycerol (dioctadecanoyl, n-C18:0) => H(+) + 2-acyl-sn-glycero-3-phosphoglycerol (n-C18:0) + octadecanoate  (periplasmic space)
   Genes: PA1_ECOLI

124. RFBE4664B
   2 Phosphatidylglycerol (ditetradec-7-enoyl, n-C14:1) <=> Cardiolipin (tetratetradec-7-enoyl, n-C14:1) + glycerol  (periplasmic space)
   Genes: CLSA_ECOLI or CLSB_ECOLI

125. RCBBA101C
   H2O + Cardiolipin (tetratetradec-7-enoyl, n-C14:1) => Phosphatidylglycerol (ditetradec-7-enoyl, n-C14:1) + 1,2-ditetradec-7-enoyl-sn-glycerol 3-phosphate  (periplasmic space)

126. R808294F4
   H2O + Phosphatidylglycerol (ditetradec-7-enoyl, n-C14:1) => H(+) + Tetradecenoate (n-C14:1) + 1-Acyl-sn-glycero-3-phosphoglycerol (n-C14:1)  (periplasmic space)
   Genes: PA1_ECOLI

127. RC06CDE35
   H2O + 1-Acyl-sn-glycero-3-phosphoglycerol (n-C14:1) => H(+) + glycerophosphoglycerol + Tetradecenoate (n-C14:1)  (periplasmic space)
   Genes: TESA_ECOLI

128. RDC8226BC
   H2O + Phosphatidylglycerol (ditetradec-7-enoyl, n-C14:1) => H(+) + 2-Acyl-sn-glycero-3-phosphoglycerol (n-C14:1) + Tetradecenoate (n-C14:1)  (periplasmic space)
   Genes: PA1_ECOLI

129. R458A9B30
   H2O + 1,2-ditetradec-7-enoyl-sn-glycerol 3-phosphate => H(+) + 1,2-Diacyl-sn-glycerol (ditetradec-7-enoyl, n-C14:1) + phosphate  (periplasmic space)
   Genes: PGPB_ECOLI

130. R595721B9, EC 3.1.1.4
   H2O + 1,2-ditetradec-7-enoyl-sn-glycerol 3-phosphate => H(+) + Tetradecenoate (n-C14:1) + 1-tetradec-7-enoyl-sn-glycerol 3-phosphate  (periplasmic space)
   Genes: PA1_ECOLI

131. R6FB89E0C, EC 3.1.1.5
   H2O + 1-tetradec-7-enoyl-sn-glycerol 3-phosphate => 2 H(+) + Tetradecenoate (n-C14:1) + sn-glycerol 3-phosphate  (periplasmic space)
   Genes: TESA_ECOLI

132. R84E6F4F3, EC 3.1.1.32
   H2O + 1,2-ditetradec-7-enoyl-sn-glycerol 3-phosphate => H(+) + 2-tetradec-7-enoyl-sn-glycerol 3-phosphate + Tetradecenoate (n-C14:1)  (periplasmic space)
   Genes: PA1_ECOLI

133. R3BF8F054
   H2O + Phosphatidylethanolamine (ditetradec-7-enoyl, n-C14:1) => H(+) + 2-Acyl-sn-glycero-3-phosphoethanolamine (n-C14:1) + Tetradecenoate (n-C14:1)  (periplasmic space)
   Genes: PA1_ECOLI

134. R49D0E7D6, EC 3.1.4.46
   H2O + sn-glycero-3-phospho-L-serine => H(+) + L-serine + sn-glycerol 3-phosphate  (cytoplasm)
   Genes: UGPQ_ECOLI

135. RBAE82F6D
   1,2-ditetradecanoyl-sn-glycero-3-cytidine 5'-diphosphate + L-serine => H(+) + CMP + Phosphatidylserine (ditetradecanoyl, n-C14:0)  (cytoplasm)
   Genes: PSS_ECOLI

136. R159D5A5D
   H(+) + Phosphatidylserine (ditetradecanoyl, n-C14:0) => CO2 + Phosphatidylethanolamine (ditetradecanoyl, n-C14:0)  (cytoplasm)
   Genes: PSD_ECOLI

137. R4DFB37CC, EC 3.1.1.5
   H2O + 2-octadecanoyl-sn-glycero-3-phosphoethanolamine zwitterion => H(+) + octadecanoate + sn-glycero-3-phosphoethanolamine  (cytoplasm)
   Genes: PLDB_ECOLI

138. R54F69484
   H2O + (R)-1,2-distearoylphosphatidylethanolamine zwitterion => H(+) + octadecanoate + 1-acyl-sn-glycero-3-phosphoethanolamine (n-C18:0)  (periplasmic space)
   Genes: PA1_ECOLI

139. R3B4914ED
   H2O + 1-acyl-sn-glycero-3-phosphoethanolamine (n-C18:0) => H(+) + octadecanoate + sn-glycero-3-phosphoethanolamine  (periplasmic space)
   Genes: TESA_ECOLI

140. R589A371E
   H2O + Phosphatidylethanolamine (dioctadec-11-enoyl, n-C18:1) => H(+) + (9Z)-octadecenoate + 2-Acyl-sn-glycero-3-phosphoethanolamine (n-C18:1)  (periplasmic space)
   Genes: PA1_ECOLI

141. R5979C9DD
   H2O + Cardiolipin (tetraoctadecanoyl, n-C18:0) => H(+) + 1,2-dioctadecanoyl-sn-glycero-3-phosphate + phosphatidylglycerol (dioctadecanoyl, n-C18:0)  (periplasmic space)

142. R2D8117D9
   H2O + 1,2-dioctadecanoyl-sn-glycero-3-phosphate => 1,2-Diacyl-sn-glycerol (dioctadecanoyl, n-C18:0) + phosphate  (periplasmic space)
   Genes: PGPB_ECOLI

143. R7F54A207, EC 3.1.1.32
   H2O + 1,2-dioctadecanoyl-sn-glycero-3-phosphate => octadecanoate + 2-octadecanoyl-sn-glycerol 3-phosphate  (periplasmic space)
   Genes: PA1_ECOLI

144. RAD39A07, EC 3.1.1.4
   H2O + 1,2-dioctadecanoyl-sn-glycero-3-phosphate => H(+) + octadecanoate + 1-octadecanoyl-sn-glycero-3-phosphate  (periplasmic space)
   Genes: PA1_ECOLI

145. R88201475, EC 3.1.1.5
   H2O + 1-octadecanoyl-sn-glycero-3-phosphate => H(+) + octadecanoate + sn-glycerol 3-phosphate  (periplasmic space)
   Genes: TESA_ECOLI

146. R62A9DD8B
   H2O + 1,2-dihexadecanoyl-sn-glycero-3-phosphoethanolamine => H(+) + hexadecanoate + 1-hexadecanoyl-sn-glycero-3-phosphoethanolamine  (periplasmic space)
   Genes: PA1_ECOLI

147. R314B25
   H2O + 1-hexadecanoyl-sn-glycero-3-phosphoethanolamine => H(+) + hexadecanoate + sn-glycero-3-phosphoethanolamine  (periplasmic space)
   Genes: TESA_ECOLI

148. R65ED0B41
   2-acyl-sn-glycero-3-phosphoglycerol (n-C18:0) + H2O => H(+) + octadecanoate + glycerophosphoglycerol  (cytoplasm)
   Genes: PLDB_ECOLI

149. R69675206
   H2O + tetrahexadec-9-enoyl cardiolipin => phosphatidylglycerol (dihexadec-9-enoyl, n-C16:1) + 1,2-dihexadec-9-enoyl-sn-glycerol 3-phosphate  (periplasmic space)

150. R7B21868C
   H2O + 1,2-dihexadec-9-enoyl-sn-glycerol 3-phosphate => H(+) + 1,2-Diacyl-sn-glycerol (dihexadec-9-enoyl, n-C16:1) + phosphate  (periplasmic space)
   Genes: PGPB_ECOLI

151. R8178C1B7, EC 3.1.1.5
   H2O + 2-hexadecanoyl-sn-glycerol 3-phosphate => 2 H(+) + hexadecanoate + sn-glycerol 3-phosphate  (cytoplasm)
   Genes: PLDB_ECOLI

152. R87774CF3
   H2O + 2-Acyl-sn-glycero-3-phosphoglycerol (n-C18:1) => H(+) + (9Z)-octadecenoate + glycerophosphoglycerol  (cytoplasm)
   Genes: PLDB_ECOLI

153. R2DBAFCE4
   ATP + (9Z)-octadecenoate + 2-Acyl-sn-glycero-3-phosphoethanolamine (n-C18:1) => diphosphate + AMP + Phosphatidylethanolamine (dioctadec-11-enoyl, n-C18:1)  (cytoplasm)
   Genes: AAS_ECOLI

154. R489875F0
   ATP + (9Z)-octadecenoate + 2-Acyl-sn-glycero-3-phosphoglycerol (n-C18:1) => diphosphate + AMP + Phosphatidylglycerol (dioctadec-11-enoyl, n-C18:1)  (cytoplasm)
   Genes: AAS_ECOLI

155. R8FE74B72, EC 3.1.4.44
   sn-glycero-3-phospho-1D-myo-inositol + H2O => H(+) + myo-inositol + sn-glycerol 3-phosphate  (periplasmic space)
   Genes: GLPQ_ECOLI

156. R90D8DB9C, EC 3.1.4.46
   H2O + sn-glycero-3-phospho-L-serine => H(+) + L-serine + sn-glycerol 3-phosphate  (periplasmic space)
   Genes: GLPQ_ECOLI

157. R91E16213, EC 3.1.3.27
   H2O + 1,2-dipalmitoyl-phosphatidylglycerol-phosphate => 1,2-dihexadecanoyl-sn-glycero-3-phospho-(1'-sn-glycerol) + phosphate  (periplasmic space)
   Genes: PGPA_ECOLI or PGPB_ECOLI

158. R95F55294, EC 3.1.4.44
   sn-glycero-3-phospho-1D-myo-inositol + H2O => H(+) + myo-inositol + sn-glycerol 3-phosphate  (cytoplasm)
   Genes: UGPQ_ECOLI

159. R96B258EF
   H2O + Phosphatidylglycerophosphate (ditetradecanoyl, n-C14:0) => dimyristoyl phosphatidylglycerol + phosphate  (periplasmic space)
   Genes: PGPA_ECOLI or PGPB_ECOLI

160. R975FFDF3
   H2O + 2-Acyl-sn-glycero-3-phosphoethanolamine (n-C18:1) => H(+) + (9Z)-octadecenoate + sn-glycero-3-phosphoethanolamine  (cytoplasm)
   Genes: PLDB_ECOLI

161. RA0FC7B05
   H2O + 2-Acyl-sn-glycero-3-phosphoglycerol (n-C14:1) => H(+) + glycerophosphoglycerol + Tetradecenoate (n-C14:1)  (cytoplasm)
   Genes: PLDB_ECOLI

162. RB6126535, EC 3.1.3.27
   H2O + Phosphatidylglycerophosphate (dihexadec-9-enoyl, n-C16:1) => phosphatidylglycerol (dihexadec-9-enoyl, n-C16:1) + phosphate  (periplasmic space)
   Genes: PGPA_ECOLI or PGPB_ECOLI

163. RCEC0BC87, EC 3.1.3.27
   H2O + Phosphatidylglycerophosphate (dioctadec-11-enoyl, n-C18:1) => Phosphatidylglycerol (dioctadec-11-enoyl, n-C18:1) + phosphate  (periplasmic space)
   Genes: PGPA_ECOLI or PGPB_ECOLI

164. RD2FBF340, EC 3.1.3.27
   H2O + Phosphatidylglycerophosphate (didodecanoyl, n-C12:0) => Phosphatidylglycerol (didodecanoyl, n-C12:0) + phosphate  (periplasmic space)
   Genes: PGPA_ECOLI or PGPB_ECOLI

165. RD480536B
   H2O + Phosphatidylethanolamine (dioctadec-11-enoyl, n-C18:1) => H(+) + (9Z)-octadecenoate + 1-Acyl-sn-glycero-3-phosphoethanolamine (n-C18:1)  (periplasmic space)
   Genes: PA1_ECOLI

166. RC7AE20A8
   H2O + 1-Acyl-sn-glycero-3-phosphoethanolamine (n-C18:1) => H(+) + (9Z)-octadecenoate + sn-glycero-3-phosphoethanolamine  (periplasmic space)
   Genes: TESA_ECOLI

167. RE8FAE423
   H2O + 2-octadec-11-enoyl-sn-glycerol 3-phosphate => 2 H(+) + (9Z)-octadecenoate + sn-glycerol 3-phosphate  (cytoplasm)
   Genes: PLDB_ECOLI

168. RE944EB3C
   H2O + Phosphatidylglycerophosphate (ditetradec-7-enoyl, n-C14:1) => Phosphatidylglycerol (ditetradec-7-enoyl, n-C14:1) + phosphate  (periplasmic space)
   Genes: PGPA_ECOLI or PGPB_ECOLI

169. RED3C8899
   1,2-dihexadecanoyl-sn-glycero-3-phosphoethanolamine + applipoprotein => 2-hexadecanoyl-sn-glycero-3-phosphoethanolamine + lipoprotein  (periplasmic space)
   Genes: LNT_ECOLI and LPP_ECOLI

170. RF2B04DAF, EC 3.1.1.5
   H2O + 2-tetradec-7-enoyl-sn-glycerol 3-phosphate => 2 H(+) + Tetradecenoate (n-C14:1) + sn-glycerol 3-phosphate  (cytoplasm)
   Genes: PLDB_ECOLI

171. RF4973575
   H2O + Phosphatidylethanolamine (ditetradec-7-enoyl, n-C14:1) => H(+) + Tetradecenoate (n-C14:1) + 1-Acyl-sn-glycero-3-phosphoethanolamine (n-C14:1)  (periplasmic space)
   Genes: PA1_ECOLI

172. R3C0F167D
   H2O + 1-Acyl-sn-glycero-3-phosphoethanolamine (n-C14:1) => H(+) + sn-glycero-3-phosphoethanolamine + Tetradecenoate (n-C14:1)  (periplasmic space)
   Genes: TESA_ECOLI

173. RFCA2714F
   H2O + 2-16:0-lysoPG => H(+) + hexadecanoate + glycerophosphoglycerol  (cytoplasm)
   Genes: PLDB_ECOLI

174. R3550945B
   1,2-Diacyl-sn-glycerol (ditetradecanoyl, n-C14:0) + ATP => H(+) + 1,2-ditetradecanoyl-sn-glycero-3-phosphate + ADP  (cytoplasm)
   Genes: KDGL_ECOLI

175. R3E4677D
   H2O + 1,2-ditetradecanoyl-sn-glycero-3-phosphate => 1,2-Diacyl-sn-glycerol (ditetradecanoyl, n-C14:0) + phosphate  (cytoplasm)
   Genes: PGPB_ECOLI

176. RE1E99FE4, EC 2.7.7.41
   H(+) + 1,2-ditetradecanoyl-sn-glycero-3-phosphate + CTP => diphosphate + 1,2-ditetradecanoyl-sn-glycero-3-cytidine 5'-diphosphate  (cytoplasm)
   Genes: CDSA_ECOLI

177. R93D800B6, EC 3.6.1.26
   H2O + 1,2-ditetradecanoyl-sn-glycero-3-cytidine 5'-diphosphate => 2 H(+) + CMP + 1,2-ditetradecanoyl-sn-glycero-3-phosphate  (cytoplasm)
   Genes: CDH_ECOLI

Genes: PGSA_ECOLI, GLDA_ECOLI, PSD_ECOLI, PLDB_ECOLI, PGPA_ECOLI, PGPB_ECOLI, TESA_ECOLI, KDGL_ECOLI, PLSC_ECOLI, AAS_ECOLI, CDSA_ECOLI, CFA_ECOLI, PA1_ECOLI, CLSA_ECOLI, CLSB_ECOLI, PSS_ECOLI, UGPQ_ECOLI, GLPQ_ECOLI, CDH_ECOLI, PLSB_ECOLI, LNT_ECOLI, LPP_ECOLI